# Metabolic pathways - Pseudomonas luteola (part 6 of 10)
KEGG pathway plul01100
Organism: Pseudomonas luteola (Prokaryotes > Bacteria > other Gammaproteobacteria > Pseudomonas)
The steps and any description are KEGG's general ones. This genome's genes are matched to them by orthology.

[Lysine degradation, bacteria, L-lysine => D-lysine => succinate (module M00960, partly present)]
10) (R)-2-Hydroxyglutarate <=> 2-Oxoglutarate. Reaction R13036. No gene is listed for this step.
11) 2-Oxoglutarate <=> Succinate. Reaction R12216. No gene is listed for this step.

[Glyoxylate cycle (module M00012, partly present)]
1) Acetyl-CoA + Oxaloacetate <=> Citrate. Reaction R00351 (gltA, prpC), as in step 1 of module M00009.
2) Citrate <=> cis-Aconitate. Reaction R01325 (acnA, acnB), as in step 2 of module M00009.
3) cis-Aconitate <=> Isocitrate. Reaction R01900 (acnA, acnB), as in step 2 of module M00009.
4) Isocitrate <=> Glyoxylate. Isocitrate <=> Succinate + Glyoxylate (R00479, EC 4.1.3.1). Catalysed by isocitrate/methylisocitrate lyase: FOB45_04985.
5) Acetyl-CoA + Glyoxylate <=> (S)-Malate. (S)-Malate + CoA <=> Acetyl-CoA + H2O + Glyoxylate (R00472, EC 2.3.3.9). Catalysed by malate synthase: FOB45_26825, FOB45_27045.
6) (S)-Malate <=> Oxaloacetate. Reaction R00342. No gene is listed for this step.

[Nicotinate degradation, nicotinate => fumarate (module M00622, partly present)]
1) Nicotinate <=> 6-Hydroxynicotinate. Nicotinate + H2O + 2 Ferricytochrome <=> 6-Hydroxynicotinate + 2 Ferrocytochrome + 2 H+ (R09473, EC 1.17.2.1). Catalysed by nicotinate dehydrogenase subunit A: FOB45_13260; nicotinate dehydrogenase subunit B: FOB45_13265.
2) 6-Hydroxynicotinate <=> 2,5-Dihydroxypyridine. Reaction R08764. No gene is listed for this step.
3) 2,5-Dihydroxypyridine <=> N-Formylmaleamic acid. 2,5-Dihydroxypyridine + Oxygen <=> N-Formylmaleamic acid (R09125, EC 1.13.11.9). Catalysed by 2,5-dihydroxypyridine 5,6-dioxygenase: FOB45_03920.
4) N-Formylmaleamic acid <=> Maleamate. N-Formylmaleamic acid + H2O <=> Maleamate + Formate (R09126, EC 3.5.1.106). Catalysed by N-formylmaleamate deformylase: FOB45_03915.
5) Maleamate <=> Maleic acid. Maleic acid + Ammonia <=> Maleamate + H2O (R03540, EC 3.5.1.107). Catalysed by maleamate amidohydrolase: FOB45_03925.
6) Maleic acid <=> Fumarate (R01087, EC 5.2.1.1). Catalysed by maleate isomerase: FOB45_03910.

[Trehalose biosynthesis, D-glucose-1P => trehalose (module M00565, partly present)]
1) D-Glucose 1-phosphate <=> ADP-glucose. Reaction R00948. No gene is listed for this step.
2) ADP-glucose <=> Amylose. ADP-glucose + Amylose <=> ADP + Amylose (R02421, EC 2.4.1.21). Catalysed by starch synthase: glgA (FOB45_15130).
3) Amylose <=> Starch (R02110, EC 2.4.1.18). Catalysed by 1,4-alpha-glucan branching enzyme: glgB (FOB45_15075).
4) Starch <=> Maltodextrin. Starch + n H2O <=> (n+1) Maltodextrin (R11261, EC 3.2.1.68). Catalysed by isoamylase: glgX (FOB45_09250), glgX (FOB45_15100).
5) Maltodextrin <=> 1-alpha-D-[(1->4)-alpha-D-Glucosyl](n-1)-alpha-D-glucopyranoside (R01824, EC 5.4.99.15). Catalysed by (1->4)-alpha-D-glucan 1-alpha-D-glucosylmutase: treY (FOB45_15115).
6) 1-alpha-D-[(1->4)-alpha-D-Glucosyl](n-1)-alpha-D-glucopyranoside <=> alpha,alpha-Trehalose. 1-alpha-D-[(1->4)-alpha-D-Glucosyl](n-1)-alpha-D-glucopyranoside + H2O <=> alpha,alpha-Trehalose + Maltodextrin (R11256, EC 3.2.1.141). Catalysed by maltooligosyltrehalose trehalohydrolase: treZ (FOB45_15125).

[Glucuronate degradation, glucuronate => pyruvate + glyceraldehyde-3P (module M00061, partly present)]
1) D-Glucuronate <=> D-Fructuronate. Reaction R01482. No gene is listed for this step.
2) D-Fructuronate <=> D-Mannonate. D-Mannonate + NAD+ <=> D-Fructuronate + NADH + H+ (R02454, EC 1.1.1.57). Catalysed by fructuronate reductase: FOB45_15530.
3) D-Mannonate <=> 2-Dehydro-3-deoxy-D-gluconate. D-Mannonate <=> 2-Dehydro-3-deoxy-D-gluconate + H2O (R05606, EC 4.2.1.8). Catalysed by mannonate dehydratase: uxuA (FOB45_15525); mannonate dehydratase: FOB45_15550.
4) 2-Dehydro-3-deoxy-D-gluconate <=> 2-Dehydro-3-deoxy-6-phospho-D-gluconate. ATP + 2-Dehydro-3-deoxy-D-gluconate <=> ADP + 2-Dehydro-3-deoxy-6-phospho-D-gluconate (R01541, EC 2.7.1.45). Catalysed by 2-dehydro-3-deoxygluconokinase: FOB45_15555.
5) 2-Dehydro-3-deoxy-6-phospho-D-gluconate <=> Pyruvate + D-Glyceraldehyde 3-phosphate. Reaction R05605 (FOB45_14790), as in step 4 of module M00008.

[ADP-LDmanHep biosynthesis, sedoheptulose-7P => ADP-LDmanHep (module M00064, partly present)]
1) Sedoheptulose 7-phosphate <=> D-glycero-beta-D-manno-Heptose 7-phosphate (R05645, EC 5.3.1.28). Catalysed by D-sedoheptulose 7-phosphate isomerase: FOB45_10320, lpcA (FOB45_11330).
2) D-glycero-beta-D-manno-Heptose 7-phosphate <=> D-glycero-beta-D-manno-Heptose 1,7-bisphosphate. ATP + D-glycero-beta-D-manno-Heptose 7-phosphate <=> ADP + D-glycero-beta-D-manno-Heptose 1,7-bisphosphate (R05646, EC 2.7.1.167). Catalysed by D-beta-D-heptose 7-phosphate kinase / D-beta-D-heptose 1-phosphate adenosyltransferase: hldE (FOB45_21645).
3) D-glycero-beta-D-manno-Heptose 1,7-bisphosphate <=> D-glycero-beta-D-manno-Heptose 1-phosphate. D-glycero-beta-D-manno-Heptose 1,7-bisphosphate + H2O <=> D-glycero-beta-D-manno-Heptose 1-phosphate + Orthophosphate (R05647, EC 3.1.3.82). Catalysed by D-glycero-D-manno-heptose 1,7-bisphosphate phosphatase: gmhB (FOB45_25235).
4) D-glycero-beta-D-manno-Heptose 1-phosphate <=> ADP-D-glycero-beta-D-manno-heptose. ATP + D-glycero-beta-D-manno-Heptose 1-phosphate <=> Diphosphate + ADP-D-glycero-beta-D-manno-heptose (R05644, EC 2.7.7.70). Catalysed by D-beta-D-heptose 7-phosphate kinase / D-beta-D-heptose 1-phosphate adenosyltransferase: hldE.
5) ADP-D-glycero-beta-D-manno-heptose <=> ADP-L-glycero-beta-D-manno-heptose. Reaction R05176. No gene is listed for this step.

[Pantothenate biosynthesis, valine/L-aspartate => pantothenate (module M00119, partly present)]
1) L-Valine <=> 3-Methyl-2-oxobutanoic acid. Reaction R01214 (FOB45_21735), as in step 5 of module M00019.
2) 3-Methyl-2-oxobutanoic acid <=> 2-Dehydropantoate. 5,10-Methylenetetrahydrofolate + 3-Methyl-2-oxobutanoic acid + H2O <=> Tetrahydrofolate + 2-Dehydropantoate (R01226, EC 2.1.2.11). Catalysed by 3-methyl-2-oxobutanoate hydroxymethyltransferase: panB (FOB45_22875).
3) 2-Dehydropantoate <=> (R)-Pantoate. (R)-Pantoate + NADP+ <=> 2-Dehydropantoate + NADPH + H+ (R02472, EC 1.1.1.169). Catalysed by 2-dehydropantoate 2-reductase: FOB45_10465.
4) New starting compound: L-Aspartate <=> beta-Alanine. Reaction R00489. No gene is listed for this step.
5) (R)-Pantoate + beta-Alanine <=> Pantothenate. ATP + (R)-Pantoate + beta-Alanine <=> AMP + Diphosphate + Pantothenate (R02473, EC 6.3.2.1). Catalysed by pantoate--beta-alanine ligase: FOB45_22880.

[Pyrimidine degradation, uracil => 3-hydroxypropanoate (module M00939, partly present)]
1) Uracil <=> (Z)-3-Ureidoacrylate peracid. Uracil + Reduced FMN + Oxygen <=> (Z)-3-Ureidoacrylate peracid + FMN (R09936, EC 1.14.99.46). Catalysed by pyrimidine oxygenase: rutA (FOB45_22260); flavin reductase: rutF (FOB45_22240).
2) (Z)-3-Ureidoacrylate peracid <=> (Z)-3-Peroxyaminoacrylate. (Z)-3-Ureidoacrylate peracid + H2O <=> (Z)-3-Peroxyaminoacrylate + Carbamate (R09947, EC 3.5.1.110). Catalysed by ureidoacrylate peracid hydrolase: rutB (FOB45_22255).
3) (Z)-3-Peroxyaminoacrylate <=> Aminoacrylate (R09982). Catalysed by aminoacrylate peracid reductase: rutC (FOB45_22250).
4) Aminoacrylate <=> 3-Oxopropanoate. Aminoacrylate + H2O <=> 3-Oxopropanoate + Ammonia (R09983, EC 3.5.1.-). Catalysed by aminoacrylate hydrolase: rutD (FOB45_22245).
5) 3-Oxopropanoate <=> 3-Hydroxypropanoate. Reaction R09289. No gene is listed for this step.

[GABA (gamma-Aminobutyrate) shunt (module M00027, partly present)]
1) L-Glutamate <=> 4-Aminobutanoate. Reaction R00261. No gene is listed for this step.
2) 4-Aminobutanoate <=> Succinate semialdehyde. 4-Aminobutanoate + 2-Oxoglutarate <=> Succinate semialdehyde + L-Glutamate (R01648, EC 2.6.1.19). Catalysed by 4-aminobutyrate aminotransferase / (S)-3-amino-2-methylpropionate transaminase / 5-aminovalerate transaminase: FOB45_24940; 5-aminovalerate/4-aminobutyrate aminotransferase: gabT.
3) Succinate semialdehyde <=> Succinate. Succinate semialdehyde + NAD+ + H2O <=> Succinate + NADH + H+ (R00713, EC 1.2.1.16). Catalysed by succinate-semialdehyde dehydrogenase / glutarate-semialdehyde dehydrogenase: gabD. Alternatively: Succinate semialdehyde + NADP+ + H2O <=> Succinate + NADPH + H+ (R00714, EC 1.2.1.16, 1.2.1.79). Catalysed by succinate-semialdehyde dehydrogenase / glutarate-semialdehyde dehydrogenase: gabD.

[CMP-KDO biosynthesis, ribulose-5P => CMP-KDO (module M00063, partly present)]
1) D-Ribulose 5-phosphate <=> D-Arabinose 5-phosphate. D-Arabinose 5-phosphate <=> D-Ribulose 5-phosphate (R01530, EC 5.3.1.13). Catalysed by arabinose-5-phosphate isomerase: FOB45_20550.
2) D-Arabinose 5-phosphate <=> 3-Deoxy-D-manno-octulosonate 8-phosphate. 3-Deoxy-D-manno-octulosonate 8-phosphate + Orthophosphate <=> Phosphoenolpyruvate + D-Arabinose 5-phosphate + H2O (R03254, EC 2.5.1.55). Catalysed by 2-dehydro-3-deoxyphosphooctonate aldolase (KDO 8-P synthase): kdsA (FOB45_20010).
3) 3-Deoxy-D-manno-octulosonate 8-phosphate <=> 3-Deoxy-D-manno-octulosonate. Reaction R03350. No gene is listed for this step.
4) 3-Deoxy-D-manno-octulosonate <=> CMP-3-deoxy-D-manno-octulosonate. CTP + 3-Deoxy-D-manno-octulosonate <=> Diphosphate + CMP-3-deoxy-D-manno-octulosonate (R03351, EC 2.7.7.38). Catalysed by 3-deoxy-manno-octulosonate cytidylyltransferase (CMP-KDO synthetase): kdsB (FOB45_18395).

[C1-unit interconversion, prokaryotes (module M00140, partly present)]
1) Tetrahydrofolate <=> 5,10-Methylenetetrahydrofolate. Reaction R00945 (FOB45_21190, FOB45_26140), as in step 4 of module M00975.
2) 5,10-Methylenetetrahydrofolate <=> 5,10-Methenyltetrahydrofolate. 5,10-Methylenetetrahydrofolate + NADP+ <=> 5,10-Methenyltetrahydrofolate + NADPH (R01220, EC 1.5.1.5). Catalysed by methylenetetrahydrofolate dehydrogenase (NADP+) / methenyltetrahydrofolate cyclohydrolase: folD (FOB45_13075).
3) 5,10-Methenyltetrahydrofolate <=> 10-Formyltetrahydrofolate. 5,10-Methenyltetrahydrofolate + H2O <=> 10-Formyltetrahydrofolate + H+ (R01655, EC 3.5.4.9). Catalysed by methylenetetrahydrofolate dehydrogenase (NADP+) / methenyltetrahydrofolate cyclohydrolase: folD.
4) 10-Formyltetrahydrofolate <=> Tetrahydrofolate. Reaction R00943. No gene is listed for this step.

[Isoleucine biosynthesis, pyruvate => 2-oxobutanoate (module M00535, partly present)]
1) Pyruvate <=> (R)-2-Methylmalate. Reaction R07399. No gene is listed for this step.
2) (R)-2-Methylmalate <=> 2-Methylmaleate. (R)-2-Methylmalate <=> 2-Methylmaleate + H2O (R03896, EC 4.2.1.35). Catalysed by 3-isopropylmalate/(R)-2-methylmalate dehydratase large subunit: leuC; 3-isopropylmalate/(R)-2-methylmalate dehydratase small subunit: leuD.
3) 2-Methylmaleate <=> D-erythro-3-Methylmalate. 2-Methylmaleate + H2O <=> D-erythro-3-Methylmalate (R03898, EC 4.2.1.35). Catalysed by 3-isopropylmalate/(R)-2-methylmalate dehydratase large subunit: leuC; 3-isopropylmalate/(R)-2-methylmalate dehydratase small subunit: leuD.
4) D-erythro-3-Methylmalate <=> 2-Oxobutanoate. 2-Oxobutanoate + CO2 + NADH + H+ <=> D-erythro-3-Methylmalate + NAD+ (R00994, EC 1.1.1.85). Catalysed by 3-isopropylmalate dehydrogenase: leuB.

[Fatty acid biosynthesis, initiation (module M00082, partly present)]
1) Acetyl-CoA <=> Malonyl-CoA. ATP + Acetyl-CoA + HCO3- <=> ADP + Orthophosphate + Malonyl-CoA (R00742, EC 6.4.1.2). Catalysed by acetyl-CoA carboxylase, biotin carboxylase subunit: accC (FOB45_09840); acetyl-CoA carboxylase carboxyl transferase subunit alpha: FOB45_20025; acetyl-CoA carboxylase carboxyl transferase subunit beta: FOB45_12310; acetyl-CoA carboxylase biotin carboxyl carrier protein: FOB45_09845.
2) Malonyl-CoA <=> Malonyl-[acyl-carrier protein]. Malonyl-CoA + Acyl-carrier protein <=> CoA + Malonyl-[acyl-carrier protein] (R01626, EC 2.3.1.39). Catalysed by [acyl-carrier-protein] S-malonyltransferase: fabD (FOB45_18340).
3) From the substrate of step 1: Acetyl-CoA <=> Acetyl-[acyl-carrier protein]. Reaction R01624. No gene is listed for this step.
4) Acetyl-[acyl-carrier protein] + Malonyl-[acyl-carrier protein] <=> Acetoacetyl-[acp]. Reaction R04355 (fabB, fabF), as in step 1 of module M00083.

[Thiamine salvage pathway, HMP/HET => TMP (module M00899, partly present)]
1) 5-(2-Hydroxyethyl)-4-methylthiazole <=> 4-Methyl-5-(2-phosphooxyethyl)thiazole. Reaction R04448. No gene is listed for this step.
2) New starting compound: 4-Amino-5-hydroxymethyl-2-methylpyrimidine <=> 4-Amino-2-methyl-5-(phosphooxymethyl)pyrimidine. ATP + 4-Amino-5-hydroxymethyl-2-methylpyrimidine <=> ADP + 4-Amino-2-methyl-5-(phosphooxymethyl)pyrimidine (R03471, EC 2.7.1.49). Catalysed by hydroxymethylpyrimidine/phosphomethylpyrimidine kinase: FOB45_21395.
3) 4-Amino-2-methyl-5-(phosphooxymethyl)pyrimidine <=> 4-Amino-5-hydroxymethyl-2-methylpyrimidine diphosphate. Reaction R04509 (FOB45_21395), as in step 7 of module M00895.
4) 4-Amino-5-hydroxymethyl-2-methylpyrimidine diphosphate + 4-Methyl-5-(2-phosphooxyethyl)thiazole <=> Thiamin monophosphate. 4-Amino-5-hydroxymethyl-2-methylpyrimidine diphosphate + 4-Methyl-5-(2-phosphooxyethyl)thiazole <=> Diphosphate + Thiamin monophosphate (R03223, EC 2.5.1.3). Catalysed by thiamine-phosphate pyrophosphorylase: FOB45_21400.

[GABA biosynthesis, eukaryotes, putrescine => GABA (module M00135, partly present)]
1) Putrescine <=> N-Acetylputrescine. Reaction R01156. No gene is listed for this step.
2) N-Acetylputrescine <=> N4-Acetylaminobutanal. N-Acetylputrescine + H2O + Oxygen <=> N4-Acetylaminobutanal + Ammonia + Hydrogen peroxide (R04025, EC 1.4.3.4). Catalysed by monoamine oxidase: FOB45_09080.
3) N4-Acetylaminobutanal <=> 4-Acetamidobutanoate. N4-Acetylaminobutanal + NAD+ + H2O <=> 4-Acetamidobutanoate + NADH + H+ (R05050, EC 1.2.1.3). Catalysed by aldehyde dehydrogenase (NAD+): FOB45_26515.
4) 4-Acetamidobutanoate <=> 4-Aminobutanoate. Reaction R01987. No gene is listed for this step.

[Acylglycerol degradation (module M00098, partly present)]
1) Triacylglycerol <=> 1,2-Diacyl-sn-glycerol. Triacylglycerol + H2O <=> 1,2-Diacyl-sn-glycerol + Fatty acid (R02250, EC 3.1.1.3). Catalysed by triacylglycerol lipase: FOB45_09185.
2) 1,2-Diacyl-sn-glycerol <=> 1-Acylglycerol. 1,2-Diacyl-sn-glycerol + H2O <=> 1-Acylglycerol + Fatty acid (R02687, EC 3.1.1.3). Catalysed by triacylglycerol lipase: FOB45_09185.
3) 1-Acylglycerol <=> Glycerol. Reaction R01351. No gene is listed for this step.

[Toluene degradation, toluene => benzoate (module M00538, partly present)]
1) Toluene <=> Benzyl alcohol. Reaction R02550. No gene is listed for this step.
2) Benzyl alcohol <=> Benzaldehyde. Benzyl alcohol + NAD+ <=> Benzaldehyde + NADH + H+ (R01763, EC 1.1.1.90). Catalysed by aryl-alcohol dehydrogenase: FOB45_04800.
3) Benzaldehyde <=> Benzoate. Benzaldehyde + NAD+ + H2O <=> Benzoate + NADH + H+ (R01419, EC 1.2.1.28). Catalysed by benzaldehyde dehydrogenase (NAD): FOB45_00395.

[Glycogen degradation, glycogen => glucose-6P (module M00855, partly present)]
1) Starch <=> D-Glucose 1-phosphate. Starch + Orthophosphate <=> Amylose + D-Glucose 1-phosphate (R02111, EC 2.4.1.1). Catalysed by glycogen phosphorylase: FOB45_09245; 4-alpha-glucanotransferase: malQ (FOB45_15120).
2) D-Glucose 1-phosphate <=> D-Glucose 6-phosphate (R08639, EC 5.4.2.2). Catalysed by phosphoglucomutase: FOB45_06355; phosphomannomutase / phosphoglucomutase: FOB45_24710.

[GDP-DDmanHep biosynthesis, sedoheptulose-7P => GDP-DDmanHep (module M01028, partly present)]
1) Sedoheptulose 7-phosphate <=> D-glycero-alpha-D-manno-Heptose 7-phosphate (R09769, EC 5.3.1.28). Catalysed by D-sedoheptulose 7-phosphate isomerase: FOB45_10320, lpcA.
2) D-glycero-alpha-D-manno-Heptose 7-phosphate <=> D-glycero-alpha-D-manno-Heptose 1,7-bisphosphate. Reaction R09770. No gene is listed for this step.
3) D-glycero-alpha-D-manno-Heptose 1,7-bisphosphate <=> D-glycero-alpha-D-manno-Heptose 1-phosphate. D-glycero-alpha-D-manno-Heptose 1,7-bisphosphate + H2O <=> D-glycero-alpha-D-manno-Heptose 1-phosphate + Orthophosphate (R09771, EC 3.1.3.83). Catalysed by D-glycero-D-manno-heptose 1,7-bisphosphate phosphatase: gmhB.
4) D-glycero-alpha-D-manno-Heptose 1-phosphate <=> GDP-D-glycero-alpha-D-manno-heptose. Reaction R09772. No gene is listed for this step.

[Lutein biosynthesis, plants, lycopene => lutein (module M01040, partly present)]
1) Lycopene <=> delta-Carotene. Reaction R06963. No gene is listed for this step.
2) delta-Carotene <=> alpha-Carotene (R06962, EC 5.5.1.19). Catalysed by lycopene beta-cyclase: crtY.
3) alpha-Carotene <=> Zeinoxanthin. alpha-Carotene + 2 Reduced ferredoxin + H+ + Oxygen <=> Zeinoxanthin + 2 Oxidized ferredoxin + H2O (R07530, EC 1.14.15.24). Catalysed by beta-carotene 3-hydroxylase: FOB45_11875.
4) Zeinoxanthin <=> Lutein. Reaction R07531. No gene is listed for this step.

[Further reactions]
3-Hydroxypropionyl-CoA <=> Propenoyl-CoA. 3-Hydroxypropionyl-CoA <=> Propenoyl-CoA + H2O (R03045, EC 4.2.1.17). Catalysed by enoyl-CoA hydratase: FOB45_15785; 3-hydroxyacyl-CoA dehydrogenase / enoyl-CoA hydratase / 3-hydroxybutyryl-CoA epimerase / enoyl-CoA isomerase: fadB.
Propenoyl-CoA <=> Propanoyl-CoA. Propanoyl-CoA + NADP+ <=> Propenoyl-CoA + NADPH + H+ (R00919, EC 1.3.1.-). Catalysed by acrylyl-CoA reductase (NADPH): FOB45_06045, FOB45_12770.
(3S)-Citramalyl-CoA <=> Acetyl-CoA + Pyruvate (R00237, EC 4.1.3.25). Catalysed by (S)-citramalyl-CoA lyase: FOB45_02115, FOB45_04005.
3-Oxo-OPC8-CoA <=> OPC6-CoA. OPC6-CoA + Acetyl-CoA <=> CoA + 3-Oxo-OPC8-CoA (R07891, EC 2.3.1.16). Catalysed by acetyl-CoA acyltransferase: fadA.
3-Oxo-OPC6-CoA <=> OPC4-CoA. OPC4-CoA + Acetyl-CoA <=> CoA + 3-Oxo-OPC6-CoA (R07895, EC 2.3.1.16). Catalysed by acetyl-CoA acyltransferase: fadA.
3-Oxo-OPC4-CoA <=> (+)-7-Isojasmonic acid CoA. (+)-7-Isojasmonic acid CoA + Acetyl-CoA <=> CoA + 3-Oxo-OPC4-CoA (R07899, EC 2.3.1.16). Catalysed by acetyl-CoA acyltransferase: fadA.
(R)-3-Hydroxybutanoyl-CoA <=> Crotonoyl-CoA. (R)-3-Hydroxybutanoyl-CoA <=> Crotonoyl-CoA + H2O (R03027, EC 4.2.1.55). Catalysed by 3-hydroxybutyryl-CoA dehydratase: FOB45_11400.
2-Oxoglutarate <=> L-Glutamate. L-Glutamate + NADP+ + H2O <=> 2-Oxoglutarate + Ammonia + NADPH + H+ (R00248, EC 1.4.1.13). Catalysed by glutamate synthase (NADPH) large chain: gltB (FOB45_21800); glutamate synthase (NADPH) small chain: FOB45_21795.
D-Erythrose 4-phosphate + Glycerone phosphate <=> Sedoheptulose 1,7-bisphosphate. Sedoheptulose 1,7-bisphosphate <=> Glycerone phosphate + D-Erythrose 4-phosphate (R01829, EC 4.1.2.13). Catalysed by fructose-bisphosphate aldolase, class II: fba.
trans-Anhydromevalonate 5-phosphate <=> Isopentenyl phosphate. trans-Anhydromevalonate 5-phosphate <=> Isopentenyl phosphate + CO2 (R12895, EC 4.1.1.126). Catalysed by flavin prenyltransferase: FOB45_22510.
Phosphoenolpyruvate <=> Pyruvate. ATP + Pyruvate <=> ADP + Phosphoenolpyruvate (R00200, EC 2.7.1.40). Catalysed by pyruvate kinase: FOB45_08410, pyk (FOB45_10660).
(5S,6S)-6-Amino-5-hydroxycyclohexa-1,3-diene-1-carboxylate <=> (1R,6S)-6-Amino-5-oxocyclohex-2-ene-1-carboxylate (R09707, EC 5.3.3.17). Catalysed by trans-2,3-dihydro-3-hydroxyanthranilate isomerase: FOB45_10830.
1,4-Dihydroxy-2-naphthoyl-CoA <=> 1,4-Dihydroxy-2-naphthoate. 1,4-Dihydroxy-2-naphthoyl-CoA + H2O <=> 1,4-Dihydroxy-2-naphthoate + CoA (R07262, EC 3.1.2.28). Catalysed by 1,4-dihydroxy-2-naphthoyl-CoA hydrolase: FOB45_17785.
Hydroxypyruvate <=> D-Glycerate. D-Glycerate + NAD+ <=> Hydroxypyruvate + NADH + H+ (R01388, EC 1.1.1.29, 1.1.1.81). Catalysed by glycerate dehydrogenase: FOB45_09025; glyoxylate/hydroxypyruvate/2-ketogluconate reductase: FOB45_10120.
D-Glycerate <=> 2-Phospho-D-glycerate. D-Glycerate + ATP <=> 2-Phospho-D-glycerate + ADP (R08572, EC 2.7.1.165). Catalysed by glycerate 2-kinase: FOB45_12165.
2-Phosphoglycolate <=> Glycolate. 2-Phosphoglycolate + H2O <=> Glycolate + Orthophosphate (R01334, EC 3.1.3.18). Catalysed by phosphoglycolate phosphatase: FOB45_07190, FOB45_18370, FOB45_24985, FOB45_26025.
Glycolate + Oxygen <=> Glyoxylate + Hydrogen peroxide (R00475, EC 1.1.3.15). Catalysed by glycolate dehydrogenase FAD-linked subunit: glcD (FOB45_27025); glycolate dehydrogenase FAD-binding subunit: glcE (FOB45_27030); glycolate dehydrogenase iron-sulfur subunit: glcF (FOB45_27035).
Glyoxylate + L-Glutamate <=> 2-Oxoglutarate + Glycine. Glycine + 2-Oxoglutarate <=> Glyoxylate + L-Glutamate (R00372, EC 2.6.1.-). Catalysed by 2-aminoadipate transaminase: FOB45_14815.
Glyoxylate <=> Glycine. L-Alanine + Glyoxylate <=> Pyruvate + Glycine (R00369, EC 2.6.1.-). Catalysed by 2-aminoadipate transaminase: FOB45_14815.
Hydroxypyruvate <=> D-Glycerate. D-Glycerate + NADP+ <=> Hydroxypyruvate + NADPH + H+ (R01392, EC 1.1.1.79, 1.1.1.81). Catalysed by glyoxylate/hydroxypyruvate/2-ketogluconate reductase: FOB45_10120.
Uridine <=> alpha-D-Ribose 1-phosphate. Uridine + Orthophosphate <=> Uracil + alpha-D-Ribose 1-phosphate (R01876, EC 2.4.2.2). Catalysed by purine/pyrimidine-nucleoside phosphorylase: FOB45_13020.
Demethylmenaquinol <=> Menaquinol. Demethylmenaquinol + S-Adenosyl-L-methionine <=> Menaquinol + S-Adenosyl-L-homocysteine (R09736, EC 2.1.1.163). Catalysed by demethylmenaquinone methyltransferase / 2-methoxy-6-polyprenyl-1,4-benzoquinol methylase: ubiE.
D-Xylulose <=> D-Xylulose 5-phosphate. ATP + D-Xylulose <=> ADP + D-Xylulose 5-phosphate (R01639, EC 2.7.1.17). Catalysed by xylulokinase: xylB (FOB45_17050).
5-Carboxy-2-pentenoyl-CoA <=> (3S)-3-Hydroxyadipyl-CoA. 5-Carboxy-2-pentenoyl-CoA + H2O <=> (3S)-3-Hydroxyadipyl-CoA (R06942, EC 4.2.1.17). Catalysed by enoyl-CoA hydratase: FOB45_15785; 3-hydroxyacyl-CoA dehydrogenase / enoyl-CoA hydratase / 3-hydroxybutyryl-CoA epimerase / enoyl-CoA isomerase: fadB.
(3S)-3-Hydroxyadipyl-CoA <=> 3-Oxoadipyl-CoA. (3S)-3-Hydroxyadipyl-CoA + NAD+ <=> 3-Oxoadipyl-CoA + NADH + H+ (R06941, EC 1.1.1.157, 1.1.1.35). Catalysed by 3-hydroxybutyryl-CoA dehydrogenase: FOB45_20305; 3-hydroxyacyl-CoA dehydrogenase / enoyl-CoA hydratase / 3-hydroxybutyryl-CoA epimerase / enoyl-CoA isomerase: fadB.
3-Oxoadipyl-CoA <=> Succinyl-CoA. Succinyl-CoA + Acetyl-CoA <=> CoA + 3-Oxoadipyl-CoA (R00829, EC 2.3.1.16). Catalysed by acetyl-CoA acyltransferase: fadA.
Coproporphyrin III <=> Fe-coproporphyrin III. Fe-coproporphyrin III + 2 H+ <=> Coproporphyrin III + Fe2+ (R11329, EC 4.99.1.9). Catalysed by protoporphyrin/coproporphyrin ferrochelatase: FOB45_08950.
L-Galactose <=> L-Galactono-1,4-lactone. L-Galactose + NAD+ <=> L-Galactono-1,4-lactone + NADH + H+ (R07675, EC 1.1.1.122). Catalysed by D-threo-aldose 1-dehydrogenase: FOB45_19235.
Oxaloacetate <=> L-Aspartate. L-Aspartate + 2-Oxoglutarate <=> Oxaloacetate + L-Glutamate (R00355, EC 2.6.1.1). Catalysed by aspartate aminotransferase: FOB45_15450.
Pyruvate <=> L-Alanine. L-Alanine + 2-Oxoglutarate <=> Pyruvate + L-Glutamate (R00258, EC 2.6.1.2). Catalysed by alanine-synthesizing transaminase: FOB45_12555.
N-Acetyl-L-citrulline <=> L-Citrulline. N-Acetyl-L-citrulline + H2O <=> Acetate + L-Citrulline (R09107, EC 3.5.1.16). Catalysed by acetylornithine deacetylase: argE.
Anthraniloyl-CoA <=> 2-Methylquinolin-4-ol. Anthraniloyl-CoA + 2 Malonyl-CoA <=> 2-Methylquinolin-4-ol + 3 CO2 + 3 CoA (R12049, EC 2.3.1.-). Catalysed by acyl carrier protein: FOB45_03040, FOB45_16285, acpP (FOB45_18330).
Indoleglycerol phosphate <=> Indole. Indoleglycerol phosphate <=> Indole + D-Glyceraldehyde 3-phosphate (R02340, EC 4.2.1.20). Catalysed by tryptophan synthase alpha chain: FOB45_25045; tryptophan synthase beta chain: trpB.
Acetate <=> Acetyl-CoA. ATP + Acetate + CoA <=> AMP + Diphosphate + Acetyl-CoA (R00235, EC 6.2.1.1). Catalysed by acetyl-CoA synthetase: FOB45_15805, acs (FOB45_18630), acs (FOB45_22890).
L-Gulonate <=> L-Gulono-1,4-lactone. L-Gulono-1,4-lactone + H2O <=> L-Gulonate (R02933, EC 3.1.1.17). Catalysed by gluconolactonase: FOB45_08305, FOB45_08595.
5,10-Methylenetetrahydrofolate <=> 5-Methyltetrahydrofolate. 5-Methyltetrahydrofolate + NAD+ <=> 5,10-Methylenetetrahydrofolate + NADH + H+ (R07168, EC 1.5.1.54). Catalysed by methylenetetrahydrofolate reductase (NADH): metF (FOB45_09115).
Thiamin monophosphate <=> Thiamine. Thiamin monophosphate + H2O <=> Thiamine + Orthophosphate (R02135, EC 3.1.3.100). Catalysed by ribosome biogenesis GTPase / thiamine phosphate phosphatase: rsgA (FOB45_22425).
UDP-N-acetyl-alpha-D-glucosamine <=> UDP-2-acetamido-4-dehydro-2,6-dideoxyglucose. UDP-N-acetyl-alpha-D-glucosamine <=> UDP-2-acetamido-4-dehydro-2,6-dideoxyglucose + H2O (R10266, EC 4.2.1.135). Catalysed by UDP-N-acetylglucosamine 4,6-dehydratase: FOB45_17420.
2-trans,6-trans-Farnesal <=> Farnesoic acid. 2-trans,6-trans-Farnesal + NAD+ + H2O <=> Farnesoic acid + NADH + H+ (R08146, EC 1.2.1.3). Catalysed by aldehyde dehydrogenase (NAD+): FOB45_26515.
3-Ureidopropionate <=> beta-Alanine. 3-Ureidopropionate + H2O <=> beta-Alanine + CO2 + Ammonia (R00905, EC 3.5.1.6). Catalysed by beta-ureidopropionase / N-carbamoyl-L-amino-acid hydrolase: FOB45_03755.
(R)-3-Ureidoisobutyrate <=> (R)-3-Amino-2-methylpropanoate. (R)-3-Ureidoisobutyrate + H2O <=> (R)-3-Amino-2-methylpropanoate + CO2 + Ammonia (R04666, EC 3.5.1.6). Catalysed by beta-ureidopropionase / N-carbamoyl-L-amino-acid hydrolase: FOB45_03755.
L-Threonine <=> 2-Oxobutanoate. L-Threonine <=> 2-Oxobutanoate + Ammonia (R00996, EC 4.3.1.19). Catalysed by threonine dehydratase: ilvA.
7,8-Dihydroneopterin 3'-triphosphate <=> 6-Pyruvoyltetrahydropterin. 7,8-Dihydroneopterin 3'-triphosphate <=> 6-Pyruvoyltetrahydropterin + Triphosphate (R04286, EC 4.2.3.12). Catalysed by 6-pyruvoyltetrahydropterin/6-carboxytetrahydropterin synthase: queD.
Ammonia <=> L-Glutamine. ATP + L-Glutamate + Ammonia <=> ADP + Orthophosphate + L-Glutamine (R00253, EC 6.3.1.2). Catalysed by glutamine synthetase: FOB45_08670, FOB45_08680, FOB45_24965, FOB45_26390.
N(gamma)-Acetyldiaminobutyrate <=> Ectoine. N(gamma)-Acetyldiaminobutyrate <=> H2O + Ectoine (R06979, EC 4.2.1.108). Catalysed by L-ectoine synthase: FOB45_05340.
Propanoyl-CoA <=> Propenoyl-CoA. Electron-transferring flavoprotein + Propanoyl-CoA <=> Reduced electron-transferring flavoprotein + Propenoyl-CoA (R04432, EC 1.3.8.1). Catalysed by butyryl-CoA dehydrogenase: FOB45_15790.
3-Oxopropanoate <=> Acetyl-CoA. 3-Oxopropanoate + CoA + NAD+ <=> Acetyl-CoA + CO2 + NADH + H+ (R00705, EC 1.2.1.18, 1.2.1.27). Catalysed by malonate-semialdehyde dehydrogenase (acetylating) / methylmalonate-semialdehyde dehydrogenase: FOB45_08790, FOB45_15685, FOB45_23840.
3-Oxopropanoate <=> Acetyl-CoA. 3-Oxopropanoate + CoA + NADP+ <=> Acetyl-CoA + CO2 + NADPH + H+ (R00706, EC 1.2.1.18). Catalysed by malonate-semialdehyde dehydrogenase (acetylating) / methylmalonate-semialdehyde dehydrogenase: FOB45_08790, FOB45_15685, FOB45_23840.
Reduced FMN <=> FMN. Reduced FMN + NAD+ <=> FMN + NADH + H+ (R05705, EC 1.5.1.36). Catalysed by flavin reductase (NADH): hpaC (FOB45_04645).
Acetoacetate <=> (R)-3-Hydroxybutanoate. (R)-3-Hydroxybutanoate + NAD+ <=> Acetoacetate + NADH + H+ (R01361, EC 1.1.1.30). Catalysed by 3-hydroxybutyrate dehydrogenase: FOB45_20290.
1-Dephospho-KDO2-lipid A <=> 1-PEtN-KDO2-lipid A. Phosphatidylethanolamine + 1-Dephospho-KDO2-lipid A <=> Diacylglycerol + 1-PEtN-KDO2-lipid A (R12202, EC 2.7.8.43). Catalysed by lipid A ethanolaminephosphotransferase: FOB45_01195, FOB45_12035.
3-Aminopropanal <=> beta-Alanine. 3-Aminopropanal + NAD+ + H2O <=> beta-Alanine + NADH + H+ (R00904, EC 1.2.1.3). Catalysed by aldehyde dehydrogenase (NAD+): FOB45_26515.
8-Amino-7-(carboxyamino)nonanoate <=> Dethiobiotin. 8-Amino-7-(carboxyamino)nonanoate + ATP <=> Dethiobiotin + ADP + Orthophosphate (R12934, EC 6.3.3.3). Catalysed by dethiobiotin synthetase: bioD.
CDP-4-dehydro-6-deoxy-D-glucose <=> CDP-4-dehydro-3,6-dideoxy-D-glucose. CDP-4-dehydro-3,6-dideoxy-D-glucose + NAD+ + H2O <=> CDP-4-dehydro-6-deoxy-D-glucose + NADH + H+ (R03391, EC 1.17.1.1). Catalysed by CDP-4-dehydro-6-deoxyglucose reductase, E3: FOB45_23515.
CDP-4-dehydro-6-deoxy-D-glucose <=> CDP-4-dehydro-3,6-dideoxy-D-glucose. CDP-4-dehydro-3,6-dideoxy-D-glucose + NADP+ + H2O <=> CDP-4-dehydro-6-deoxy-D-glucose + NADPH + H+ (R03392, EC 1.17.1.1). Catalysed by CDP-4-dehydro-6-deoxyglucose reductase, E3: FOB45_23515.
L-Histidine <=> Hercynine. L-Histidine + 3 S-Adenosyl-L-methionine + H+ <=> Hercynine + 3 S-Adenosyl-L-homocysteine (R01169, EC 2.1.1.44). Catalysed by L-histidine Nalpha-methyltransferase: egtD (FOB45_16650).
GDP-4-dehydro-6-deoxy-D-mannose <=> GDP-4-amino-4,6-dideoxy-alpha-D-mannose. GDP-4-amino-4,6-dideoxy-alpha-D-mannose + 2-Oxoglutarate <=> GDP-4-dehydro-6-deoxy-D-mannose + L-Glutamate (R10460, EC 2.6.1.102). Catalysed by perosamine synthetase: FOB45_24925.
S-Adenosyl-L-homocysteine <=> L-Homocysteine. S-Adenosyl-L-homocysteine + H2O <=> Adenosine + L-Homocysteine (R00192, EC 3.13.2.1). Catalysed by adenosylhomocysteinase: FOB45_09120.
